Geraniol degradation in Escherichia coli 99 0814
Subsystem of AGORA2 Escherichia coli 99 0814, a genome-scale metabolic model of Escherichia coli 99 0814, version 2.01. It holds 4 reactions and 8 genes.

1. geranyl-diphosphate diphosphate-lyase [(3R)-linalool-forming]
   Geranyl diphosphate + H2O ⇌ (3R)-Linalool + Diphosphate  (cytosol)
   Genes: WP_000424181.1 or BC51_RS17860

2. geranial:NAD+ oxidoreductase
   H2O + NAD+ + trans-Citral ⇌ Geranic acid + 2 H+ + NADH  (cytosol)
   Genes: WP_000799956.1 or BC51_RS05090

3. 3-hydroxy-5-methylhex-4-enoyl-CoA:NAD+ oxidoreductase
   3-Hydroxy-5-methylhex-4-enoyl-CoA + NAD+ ⇌ 5-Methyl-3-oxo-4-hexenoyl-CoA + H+ + NADH  (cytosol)
   Genes: BC51_RS09925 or BC51_RS02845

4. 3-hydroxy-3-(4-methylpent-3-en-1-yl)glutaryl-CoA acetate-lyase
   3-Hydroxy-3-(4-methylpent-3-en-1-yl)glutaryl-CoA ⇌ 7-Methyl-3-oxo-6-octenoyl-CoA + Acetate  (cytosol)
   Genes: WP_000224714.1 or BC51_RS05815